One subsystem of SRR9220025.asm1 (Gibbons-Lab/2021_microbiome_course_data), a genome-scale metabolic model of an organism or community that the file does not name: 6 reactions and 1 gene.
The model file names no subsystems; reactions are grouped by the subsystem or pathway that their identifiers have in BiGG, VMH, KEGG or MetaCyc, so a group may be only a fragment of its pathway.

1. DACL
   4-aminobenzoate-glutamate + H2O + H+ ⇌ 4-Aminobenzoate + D-Glutamate  (cytosol)

2. Dihydropteroate synthase
   2 Amino 4 hydroxy 6 hydroxymethyl 7 8 dihydropteridine + 4-Aminobenzoate → Dihydropteroate + H2O  (cytosol)

3. Dihydrofolate:NAD+ oxidoreductase, EC 1.5.1.3
   Folate + H+ + NADH → 7,8-Dihydrofolate + NAD+  (cytosol)
   Genes: k141_52_105

4. Dihydroneopterin aldolase
   Dihydroneopterin → 2 Amino 4 hydroxy 6 hydroxymethyl 7 8 dihydropteridine + Glycolaldehyde  (cytosol)

5. 5,6,7,8-Tetrahydrofolate:NAD+ oxidoreductase, EC 1.5.1.3
   Folate + 2 H+ + 2 NADH → 2 NAD+ + 5,6,7,8-Tetrahydrofolate  (cytosol)
   Genes: k141_52_105

6. 5,6,7,8-Tetrahydrofolate:NADP+ oxidoreductase, EC 1.5.1.3
   Folate + 2 H+ + 2 NADPH → 2 NADP+ + 5,6,7,8-Tetrahydrofolate  (cytosol)
   Genes: k141_52_105

Subsystem: Folate biosynthesis